One subsystem of Path2Models BMID000000141209, a genome-scale metabolic model of Streptococcus gallolyticus (strain ATCC BAA-2069): 16 reactions and 14 genes.
The model assigns no subsystems; reactions are grouped by the KEGG pathway of their KEGG reaction, so a group may be only a fragment of its pathway. Arrows are two-way because the pipeline did not curate directions.

reaction | equation | compartment | EC | gene rule | PMID
D-fructose-1,6-bisphosphate D-glyceraldehyde-3-phosphate-lyase (glycerone-phosphate-forming) | D-fructofuranose 1,6-bisphosphate(4-) <-> D-glyceraldehyde 3-phosphate + glycerone phosphate | intracellular | 4.1.2.13 | SGGBAA2069_c02880 | -
D-glyceraldehyde-3-phosphate:NAD+ oxidoreductase (phosphorylating) | H(+) + NADH(2-) + 3-phosphonato-D-glyceroyl phosphate(4-) <-> D-glyceraldehyde 3-phosphate + NAD(+) + phosphate | intracellular | 1.2.1.12, 1.2.1.13, 1.2.1.59 | SGGBAA2069_c19510 | -
D-glyceraldehyde-3-phosphate aldose-ketose-isomerase | glycerone phosphate <-> D-glyceraldehyde 3-phosphate | intracellular | 5.3.1.1 | SGGBAA2069_c15320 | -
Sedoheptulose-7-phosphate:D-glyceraldehyde-3-phosphate glycolaldehyde transferase | sedoheptulose 7-phosphate(2-) + D-glyceraldehyde 3-phosphate <-> D-xylulose 5-phosphate(2-) + D-ribose 5-phosphate | intracellular | 2.2.1.1 | SGGBAA2069_c03920 or SGGBAA2069_c21090 | -
D-ribose-5-phosphate aldose-ketose-isomerase | D-ribulose 5-phosphate(2-) <-> D-ribose 5-phosphate | intracellular | 5.3.1.20, 5.3.1.6 | SGGBAA2069_c09110 or SGGBAA2069_c19340 | -
D-Ribulose-5-phosphate 3-epimerase | D-xylulose 5-phosphate(2-) <-> D-ribulose 5-phosphate(2-) | intracellular | 5.1.3.1 | SGGBAA2069_c19590 | -
D-Fructose 6-phosphate:D-glyceraldehyde-3-phosphate glycolaldehyde transferase | D-xylulose 5-phosphate(2-) + D-erythrose 4-phosphate(2-) <-> D-glyceraldehyde 3-phosphate + beta-D-fructofuranose 6-phosphate(2-) | intracellular | 2.2.1.1 | SGGBAA2069_c03920 or SGGBAA2069_c21090 | -
D-glyceraldehyde-3-phosphate:NADP+ oxidoreductase (phosphorylating) | H(+) + 3-phosphonato-D-glyceroyl phosphate(4-) + NADPH <-> NADP(+) + D-glyceraldehyde 3-phosphate + phosphate | intracellular | 1.2.1.13, 1.2.1.59 | SGGBAA2069_c19510 | -
D-Fructose-1,6-bisphosphate 1-phosphohydrolase | H2O + D-fructofuranose 1,6-bisphosphate(4-) <-> beta-D-fructofuranose 6-phosphate(2-) + phosphate | intracellular | 3.1.3.11 | SGGBAA2069_c09640 | -
(S)-malate:NAD+ oxidoreductase (decarboxylating) | NAD(+) + (S)-malate <-> NADH(2-) + CO(2) + pyruvate | intracellular | 1.1.1.38, 1.1.1.39, 1.1.1.40, 4.1.1.3 | SGGBAA2069_c20070 | -
ATP:oxaloacetate carboxy-lyase (transphosphorylating;phosphoenolpyruvate-forming) | CO(2) + ADP + phosphoenolpyruvate <-> ATP + oxaloacetate | intracellular | 4.1.1.49 | SGGBAA2069_c07200 or SGGBAA2069_c15370 | -
phosphate:oxaloacetate carboxy-lyase (adding phosphate;phosphoenolpyruvate-forming) | H(+) + oxaloacetate + phosphate <-> CO(2) + H2O + phosphoenolpyruvate | intracellular | 4.1.1.31 | SGGBAA2069_c15370 or SGGBAA2069_c07200 | -
L-Aspartate:2-oxoglutarate aminotransferase | oxaloacetate + L-glutamate <-> 2-oxoglutarate + L-aspartate(1-) | intracellular | 2.6.1.1 | SGGBAA2069_c18300 | -
L-Alanine:2-oxoglutarate aminotransferase | pyruvate + L-glutamate <-> 2-oxoglutarate + L-alanine zwitterion | intracellular | 2.6.1.2 | SGGBAA2069_c18300 | -
Sedoheptulose 1,7-bisphosphate D-glyceraldehyde-3-phosphate-lyase | D-erythrose 4-phosphate(2-) + glycerone phosphate <-> sedoheptulose 1,7-bisphosphate(4-) | intracellular | 4.1.2.-, 4.1.2.13 | SGGBAA2069_c02880 | -
ATP:3-phospho-D-glycerate 1-phosphotransferase | 3-phosphonato-D-glyceroyl phosphate(4-) + ADP <-> 3-phospho-D-glycerate + ATP | intracellular | 2.7.2.3 | SGGBAA2069_c19500 | -

Subsystem: Carbon fixation in photosynthetic organisms